Reactions with no subsystem in Komagataella phaffii GS115 (part 101 of 129)
Subsystem of modelPP_Glucoseoxidase (edkerk/pcSecYeastSpecies), a genome-scale metabolic model of Komagataella phaffii GS115. It holds 18094 reactions and 849 genes.

15817. r_PAS_chr3_0354_peptide_translation
   2174 H2O + 1087 ATP + 1087 GTP + 25 L-Tyrosyl-tRNA(Tyr) + 28 L-Alanyl-tRNA(Ala) + 29 L-Arginyl-tRNA(Arg) + 29 L-Asparaginyl-tRNA(Asn) + 11 L-Cysteinyl-tRNA(Cys) + 23 L-Glutaminyl-tRNA(Gln) + 23 Glycyl-tRNA(Gly) + 20 L-Histidyl-tRNA(His) + 32 L-Isoleucyl-tRNA(Ile) + 65 L-Leucyl-tRNA(Leu) + 37 L-Lysine-tRNA (Lys) + 12 L-Methionyl-tRNA (Met) + 24 L-Phenylalanyl-tRNA(Phe) + 22 L-Prolyl-tRNA(Pro) + 42 L-Seryl-tRNA(Ser) + 32 L-Threonyl-tRNA(Thr) + 7 L-Tryptophanyl-tRNA(Trp) + 31 L-Valyl-tRNA(Val) + 24 L-Aspartyl-tRNA(Asp) + 27 L-Glutamyl-tRNA(Glu) => 2174 H+ + 2174 Phosphate + 1087 ADP + 1087 GDP + 25 tRNA(Tyr) + 28 tRNA(Ala) + 29 tRNA(Arg) + 29 tRNA(Asn) + 11 tRNA(Cys) + 23 tRNA(Gln) + 23 tRNA(Gly) + 20 tRNA(His) + 32 tRNA(Ile) + 65 tRNA(Leu) + 37 tRNA(Lys) + 12 tRNA(Met) + 24 tRNA(Phe) + 22 tRNA(Pro) + 42 tRNA(Ser) + 32 tRNA(Thr) + 7 tRNA(Trp) + 31 tRNA(Val) + 24 tRNA(Asp) + 27 tRNA (Glu) + PAS_chr3_0354_peptide  (cytoplasm)

15818. r_PAS_chr3_0357_peptide_translation
   2042 H2O + 1021 ATP + 1021 GTP + 19 L-Tyrosyl-tRNA(Tyr) + 38 L-Alanyl-tRNA(Ala) + 26 L-Arginyl-tRNA(Arg) + 28 L-Asparaginyl-tRNA(Asn) + 8 L-Cysteinyl-tRNA(Cys) + 13 L-Glutaminyl-tRNA(Gln) + 36 Glycyl-tRNA(Gly) + 10 L-Histidyl-tRNA(His) + 35 L-Isoleucyl-tRNA(Ile) + 59 L-Leucyl-tRNA(Leu) + 25 L-Lysine-tRNA (Lys) + 12 L-Methionyl-tRNA (Met) + 29 L-Phenylalanyl-tRNA(Phe) + 27 L-Prolyl-tRNA(Pro) + 32 L-Seryl-tRNA(Ser) + 28 L-Threonyl-tRNA(Thr) + 11 L-Tryptophanyl-tRNA(Trp) + 30 L-Valyl-tRNA(Val) + 23 L-Aspartyl-tRNA(Asp) + 21 L-Glutamyl-tRNA(Glu) => 2042 H+ + 2042 Phosphate + 1021 ADP + 1021 GDP + 19 tRNA(Tyr) + 38 tRNA(Ala) + 26 tRNA(Arg) + 28 tRNA(Asn) + 8 tRNA(Cys) + 13 tRNA(Gln) + 36 tRNA(Gly) + 10 tRNA(His) + 35 tRNA(Ile) + 59 tRNA(Leu) + 25 tRNA(Lys) + 12 tRNA(Met) + 29 tRNA(Phe) + 27 tRNA(Pro) + 32 tRNA(Ser) + 28 tRNA(Thr) + 11 tRNA(Trp) + 30 tRNA(Val) + 23 tRNA(Asp) + 21 tRNA (Glu) + PAS_chr3_0357_peptide  (cytoplasm)

15819. r_PAS_chr3_0361_peptide_translation
   882 H2O + 441 ATP + 441 GTP + 6 L-Tyrosyl-tRNA(Tyr) + 14 L-Alanyl-tRNA(Ala) + 5 L-Arginyl-tRNA(Arg) + 11 L-Asparaginyl-tRNA(Asn) + 2 L-Cysteinyl-tRNA(Cys) + 7 L-Glutaminyl-tRNA(Gln) + 13 Glycyl-tRNA(Gly) + 8 L-Histidyl-tRNA(His) + 13 L-Isoleucyl-tRNA(Ile) + 22 L-Leucyl-tRNA(Leu) + 17 L-Lysine-tRNA (Lys) + 2 L-Methionyl-tRNA (Met) + 10 L-Phenylalanyl-tRNA(Phe) + 11 L-Prolyl-tRNA(Pro) + 17 L-Seryl-tRNA(Ser) + 11 L-Threonyl-tRNA(Thr) + 5 L-Tryptophanyl-tRNA(Trp) + 14 L-Valyl-tRNA(Val) + 15 L-Aspartyl-tRNA(Asp) + 17 L-Glutamyl-tRNA(Glu) => 882 H+ + 882 Phosphate + 441 ADP + 441 GDP + 6 tRNA(Tyr) + 14 tRNA(Ala) + 5 tRNA(Arg) + 11 tRNA(Asn) + 2 tRNA(Cys) + 7 tRNA(Gln) + 13 tRNA(Gly) + 8 tRNA(His) + 13 tRNA(Ile) + 22 tRNA(Leu) + 17 tRNA(Lys) + 2 tRNA(Met) + 10 tRNA(Phe) + 11 tRNA(Pro) + 17 tRNA(Ser) + 11 tRNA(Thr) + 5 tRNA(Trp) + 14 tRNA(Val) + 15 tRNA(Asp) + 17 tRNA (Glu) + PAS_chr3_0361_peptide  (cytoplasm)

15820. r_PAS_chr3_0365_peptide_translation
   2594 H2O + 1297 ATP + 1297 GTP + 7 L-Tyrosyl-tRNA(Tyr) + 66 L-Alanyl-tRNA(Ala) + 29 L-Arginyl-tRNA(Arg) + 33 L-Asparaginyl-tRNA(Asn) + L-Cysteinyl-tRNA(Cys) + 19 L-Glutaminyl-tRNA(Gln) + 45 Glycyl-tRNA(Gly) + 5 L-Histidyl-tRNA(His) + 45 L-Isoleucyl-tRNA(Ile) + 45 L-Leucyl-tRNA(Leu) + 55 L-Lysine-tRNA (Lys) + 10 L-Methionyl-tRNA (Met) + 21 L-Phenylalanyl-tRNA(Phe) + 24 L-Prolyl-tRNA(Pro) + 50 L-Seryl-tRNA(Ser) + 38 L-Threonyl-tRNA(Thr) + L-Tryptophanyl-tRNA(Trp) + 59 L-Valyl-tRNA(Val) + 40 L-Aspartyl-tRNA(Asp) + 55 L-Glutamyl-tRNA(Glu) => 2594 H+ + 2594 Phosphate + 1297 ADP + 1297 GDP + 7 tRNA(Tyr) + 66 tRNA(Ala) + 29 tRNA(Arg) + 33 tRNA(Asn) + tRNA(Cys) + 19 tRNA(Gln) + 45 tRNA(Gly) + 5 tRNA(His) + 45 tRNA(Ile) + 45 tRNA(Leu) + 55 tRNA(Lys) + 10 tRNA(Met) + 21 tRNA(Phe) + 24 tRNA(Pro) + 50 tRNA(Ser) + 38 tRNA(Thr) + tRNA(Trp) + 59 tRNA(Val) + 40 tRNA(Asp) + 55 tRNA (Glu) + PAS_chr3_0365_peptide  (cytoplasm)

15821. r_PAS_chr3_0366_peptide_translation
   1546 H2O + 773 ATP + 773 GTP + 14 L-Tyrosyl-tRNA(Tyr) + 19 L-Alanyl-tRNA(Ala) + 17 L-Arginyl-tRNA(Arg) + 18 L-Asparaginyl-tRNA(Asn) + 4 L-Cysteinyl-tRNA(Cys) + 20 L-Glutaminyl-tRNA(Gln) + 19 Glycyl-tRNA(Gly) + 9 L-Histidyl-tRNA(His) + 24 L-Isoleucyl-tRNA(Ile) + 38 L-Leucyl-tRNA(Leu) + 29 L-Lysine-tRNA (Lys) + 5 L-Methionyl-tRNA (Met) + 18 L-Phenylalanyl-tRNA(Phe) + 26 L-Prolyl-tRNA(Pro) + 18 L-Seryl-tRNA(Ser) + 19 L-Threonyl-tRNA(Thr) + 6 L-Tryptophanyl-tRNA(Trp) + 25 L-Valyl-tRNA(Val) + 26 L-Aspartyl-tRNA(Asp) + 32 L-Glutamyl-tRNA(Glu) => 1546 H+ + 1546 Phosphate + 773 ADP + 773 GDP + 14 tRNA(Tyr) + 19 tRNA(Ala) + 17 tRNA(Arg) + 18 tRNA(Asn) + 4 tRNA(Cys) + 20 tRNA(Gln) + 19 tRNA(Gly) + 9 tRNA(His) + 24 tRNA(Ile) + 38 tRNA(Leu) + 29 tRNA(Lys) + 5 tRNA(Met) + 18 tRNA(Phe) + 26 tRNA(Pro) + 18 tRNA(Ser) + 19 tRNA(Thr) + 6 tRNA(Trp) + 25 tRNA(Val) + 26 tRNA(Asp) + 32 tRNA (Glu) + PAS_chr3_0366_peptide  (cytoplasm)

15822. r_PAS_chr3_0368_peptide_translation
   4874 H2O + 2437 ATP + 2437 GTP + 36 L-Tyrosyl-tRNA(Tyr) + 81 L-Alanyl-tRNA(Ala) + 38 L-Arginyl-tRNA(Arg) + 43 L-Asparaginyl-tRNA(Asn) + 20 L-Cysteinyl-tRNA(Cys) + 39 L-Glutaminyl-tRNA(Gln) + 68 Glycyl-tRNA(Gly) + 27 L-Histidyl-tRNA(His) + 90 L-Isoleucyl-tRNA(Ile) + 130 L-Leucyl-tRNA(Leu) + 83 L-Lysine-tRNA (Lys) + 34 L-Methionyl-tRNA (Met) + 66 L-Phenylalanyl-tRNA(Phe) + 66 L-Prolyl-tRNA(Pro) + 92 L-Seryl-tRNA(Ser) + 67 L-Threonyl-tRNA(Thr) + 15 L-Tryptophanyl-tRNA(Trp) + 83 L-Valyl-tRNA(Val) + 62 L-Aspartyl-tRNA(Asp) + 78 L-Glutamyl-tRNA(Glu) => 4874 H+ + 4874 Phosphate + 2437 ADP + 2437 GDP + 36 tRNA(Tyr) + 81 tRNA(Ala) + 38 tRNA(Arg) + 43 tRNA(Asn) + 20 tRNA(Cys) + 39 tRNA(Gln) + 68 tRNA(Gly) + 27 tRNA(His) + 90 tRNA(Ile) + 130 tRNA(Leu) + 83 tRNA(Lys) + 34 tRNA(Met) + 66 tRNA(Phe) + 66 tRNA(Pro) + 92 tRNA(Ser) + 67 tRNA(Thr) + 15 tRNA(Trp) + 83 tRNA(Val) + 62 tRNA(Asp) + 78 tRNA (Glu) + PAS_chr3_0368_peptide  (cytoplasm)

15823. r_PAS_chr3_0369_peptide_translation
   2070 H2O + 1035 ATP + 1035 GTP + 22 L-Tyrosyl-tRNA(Tyr) + 23 L-Alanyl-tRNA(Ala) + 19 L-Arginyl-tRNA(Arg) + 25 L-Asparaginyl-tRNA(Asn) + 8 L-Cysteinyl-tRNA(Cys) + 13 L-Glutaminyl-tRNA(Gln) + 27 Glycyl-tRNA(Gly) + 10 L-Histidyl-tRNA(His) + 34 L-Isoleucyl-tRNA(Ile) + 83 L-Leucyl-tRNA(Leu) + 22 L-Lysine-tRNA (Lys) + 7 L-Methionyl-tRNA (Met) + 40 L-Phenylalanyl-tRNA(Phe) + 22 L-Prolyl-tRNA(Pro) + 48 L-Seryl-tRNA(Ser) + 34 L-Threonyl-tRNA(Thr) + 10 L-Tryptophanyl-tRNA(Trp) + 43 L-Valyl-tRNA(Val) + 13 L-Aspartyl-tRNA(Asp) + 14 L-Glutamyl-tRNA(Glu) => 2070 H+ + 2070 Phosphate + 1035 ADP + 1035 GDP + 22 tRNA(Tyr) + 23 tRNA(Ala) + 19 tRNA(Arg) + 25 tRNA(Asn) + 8 tRNA(Cys) + 13 tRNA(Gln) + 27 tRNA(Gly) + 10 tRNA(His) + 34 tRNA(Ile) + 83 tRNA(Leu) + 22 tRNA(Lys) + 7 tRNA(Met) + 40 tRNA(Phe) + 22 tRNA(Pro) + 48 tRNA(Ser) + 34 tRNA(Thr) + 10 tRNA(Trp) + 43 tRNA(Val) + 13 tRNA(Asp) + 14 tRNA (Glu) + PAS_chr3_0369_peptide  (cytoplasm)

15824. r_PAS_chr3_0371_peptide_translation
   1538 H2O + 769 ATP + 769 GTP + 26 L-Tyrosyl-tRNA(Tyr) + 34 L-Alanyl-tRNA(Ala) + 15 L-Arginyl-tRNA(Arg) + 12 L-Asparaginyl-tRNA(Asn) + 2 L-Cysteinyl-tRNA(Cys) + 14 L-Glutaminyl-tRNA(Gln) + 32 Glycyl-tRNA(Gly) + 9 L-Histidyl-tRNA(His) + 11 L-Isoleucyl-tRNA(Ile) + 25 L-Leucyl-tRNA(Leu) + 30 L-Lysine-tRNA (Lys) + 14 L-Methionyl-tRNA (Met) + 16 L-Phenylalanyl-tRNA(Phe) + 13 L-Prolyl-tRNA(Pro) + 16 L-Seryl-tRNA(Ser) + 26 L-Threonyl-tRNA(Thr) + 5 L-Tryptophanyl-tRNA(Trp) + 29 L-Valyl-tRNA(Val) + 24 L-Aspartyl-tRNA(Asp) + 31 L-Glutamyl-tRNA(Glu) => 1538 H+ + 1538 Phosphate + 769 ADP + 769 GDP + 26 tRNA(Tyr) + 34 tRNA(Ala) + 15 tRNA(Arg) + 12 tRNA(Asn) + 2 tRNA(Cys) + 14 tRNA(Gln) + 32 tRNA(Gly) + 9 tRNA(His) + 11 tRNA(Ile) + 25 tRNA(Leu) + 30 tRNA(Lys) + 14 tRNA(Met) + 16 tRNA(Phe) + 13 tRNA(Pro) + 16 tRNA(Ser) + 26 tRNA(Thr) + 5 tRNA(Trp) + 29 tRNA(Val) + 24 tRNA(Asp) + 31 tRNA (Glu) + PAS_chr3_0371_peptide  (cytoplasm)

15825. r_PAS_chr3_0376_peptide_translation
   2618 H2O + 1309 ATP + 1309 GTP + 16 L-Tyrosyl-tRNA(Tyr) + 39 L-Alanyl-tRNA(Ala) + 37 L-Arginyl-tRNA(Arg) + 17 L-Asparaginyl-tRNA(Asn) + 10 L-Cysteinyl-tRNA(Cys) + 15 L-Glutaminyl-tRNA(Gln) + 41 Glycyl-tRNA(Gly) + 12 L-Histidyl-tRNA(His) + 51 L-Isoleucyl-tRNA(Ile) + 54 L-Leucyl-tRNA(Leu) + 55 L-Lysine-tRNA (Lys) + 12 L-Methionyl-tRNA (Met) + 35 L-Phenylalanyl-tRNA(Phe) + 30 L-Prolyl-tRNA(Pro) + 37 L-Seryl-tRNA(Ser) + 37 L-Threonyl-tRNA(Thr) + 6 L-Tryptophanyl-tRNA(Trp) + 37 L-Valyl-tRNA(Val) + 47 L-Aspartyl-tRNA(Asp) + 66 L-Glutamyl-tRNA(Glu) => 2618 H+ + 2618 Phosphate + 1309 ADP + 1309 GDP + 16 tRNA(Tyr) + 39 tRNA(Ala) + 37 tRNA(Arg) + 17 tRNA(Asn) + 10 tRNA(Cys) + 15 tRNA(Gln) + 41 tRNA(Gly) + 12 tRNA(His) + 51 tRNA(Ile) + 54 tRNA(Leu) + 55 tRNA(Lys) + 12 tRNA(Met) + 35 tRNA(Phe) + 30 tRNA(Pro) + 37 tRNA(Ser) + 37 tRNA(Thr) + 6 tRNA(Trp) + 37 tRNA(Val) + 47 tRNA(Asp) + 66 tRNA (Glu) + PAS_chr3_0376_peptide  (cytoplasm)

15826. r_PAS_chr3_0377_peptide_translation
   1642 H2O + 821 ATP + 821 GTP + 18 L-Tyrosyl-tRNA(Tyr) + 35 L-Alanyl-tRNA(Ala) + 22 L-Arginyl-tRNA(Arg) + 23 L-Asparaginyl-tRNA(Asn) + 15 L-Glutaminyl-tRNA(Gln) + 34 Glycyl-tRNA(Gly) + 6 L-Histidyl-tRNA(His) + 25 L-Isoleucyl-tRNA(Ile) + 34 L-Leucyl-tRNA(Leu) + 27 L-Lysine-tRNA (Lys) + 2 L-Methionyl-tRNA (Met) + 14 L-Phenylalanyl-tRNA(Phe) + 16 L-Prolyl-tRNA(Pro) + 22 L-Seryl-tRNA(Ser) + 25 L-Threonyl-tRNA(Thr) + 7 L-Tryptophanyl-tRNA(Trp) + 33 L-Valyl-tRNA(Val) + 25 L-Aspartyl-tRNA(Asp) + 27 L-Glutamyl-tRNA(Glu) => 1642 H+ + 1642 Phosphate + 821 ADP + 821 GDP + 18 tRNA(Tyr) + 35 tRNA(Ala) + 22 tRNA(Arg) + 23 tRNA(Asn) + 15 tRNA(Gln) + 34 tRNA(Gly) + 6 tRNA(His) + 25 tRNA(Ile) + 34 tRNA(Leu) + 27 tRNA(Lys) + 2 tRNA(Met) + 14 tRNA(Phe) + 16 tRNA(Pro) + 22 tRNA(Ser) + 25 tRNA(Thr) + 7 tRNA(Trp) + 33 tRNA(Val) + 25 tRNA(Asp) + 27 tRNA (Glu) + PAS_chr3_0377_peptide  (cytoplasm)

15827. r_PAS_chr3_0381_peptide_translation
   1058 H2O + 529 ATP + 529 GTP + 8 L-Tyrosyl-tRNA(Tyr) + 20 L-Alanyl-tRNA(Ala) + 13 L-Arginyl-tRNA(Arg) + 6 L-Asparaginyl-tRNA(Asn) + 2 L-Cysteinyl-tRNA(Cys) + 13 L-Glutaminyl-tRNA(Gln) + 27 Glycyl-tRNA(Gly) + 6 L-Histidyl-tRNA(His) + 21 L-Isoleucyl-tRNA(Ile) + 24 L-Leucyl-tRNA(Leu) + 19 L-Lysine-tRNA (Lys) + 6 L-Methionyl-tRNA (Met) + 11 L-Phenylalanyl-tRNA(Phe) + 6 L-Prolyl-tRNA(Pro) + 13 L-Seryl-tRNA(Ser) + 18 L-Threonyl-tRNA(Thr) + 3 L-Tryptophanyl-tRNA(Trp) + 13 L-Valyl-tRNA(Val) + 18 L-Aspartyl-tRNA(Asp) + 17 L-Glutamyl-tRNA(Glu) => 1058 H+ + 1058 Phosphate + 529 ADP + 529 GDP + 8 tRNA(Tyr) + 20 tRNA(Ala) + 13 tRNA(Arg) + 6 tRNA(Asn) + 2 tRNA(Cys) + 13 tRNA(Gln) + 27 tRNA(Gly) + 6 tRNA(His) + 21 tRNA(Ile) + 24 tRNA(Leu) + 19 tRNA(Lys) + 6 tRNA(Met) + 11 tRNA(Phe) + 6 tRNA(Pro) + 13 tRNA(Ser) + 18 tRNA(Thr) + 3 tRNA(Trp) + 13 tRNA(Val) + 18 tRNA(Asp) + 17 tRNA (Glu) + PAS_chr3_0381_peptide  (cytoplasm)

15828. r_PAS_chr3_0386_peptide_translation
   1658 H2O + 829 ATP + 829 GTP + 28 L-Tyrosyl-tRNA(Tyr) + 23 L-Alanyl-tRNA(Ala) + 18 L-Arginyl-tRNA(Arg) + 10 L-Asparaginyl-tRNA(Asn) + 3 L-Cysteinyl-tRNA(Cys) + 13 L-Glutaminyl-tRNA(Gln) + 24 Glycyl-tRNA(Gly) + 7 L-Histidyl-tRNA(His) + 29 L-Isoleucyl-tRNA(Ile) + 66 L-Leucyl-tRNA(Leu) + 22 L-Lysine-tRNA (Lys) + 9 L-Methionyl-tRNA (Met) + 36 L-Phenylalanyl-tRNA(Phe) + 11 L-Prolyl-tRNA(Pro) + 32 L-Seryl-tRNA(Ser) + 25 L-Threonyl-tRNA(Thr) + 9 L-Tryptophanyl-tRNA(Trp) + 22 L-Valyl-tRNA(Val) + 13 L-Aspartyl-tRNA(Asp) + 14 L-Glutamyl-tRNA(Glu) => 1658 H+ + 1658 Phosphate + 829 ADP + 829 GDP + 28 tRNA(Tyr) + 23 tRNA(Ala) + 18 tRNA(Arg) + 10 tRNA(Asn) + 3 tRNA(Cys) + 13 tRNA(Gln) + 24 tRNA(Gly) + 7 tRNA(His) + 29 tRNA(Ile) + 66 tRNA(Leu) + 22 tRNA(Lys) + 9 tRNA(Met) + 36 tRNA(Phe) + 11 tRNA(Pro) + 32 tRNA(Ser) + 25 tRNA(Thr) + 9 tRNA(Trp) + 22 tRNA(Val) + 13 tRNA(Asp) + 14 tRNA (Glu) + PAS_chr3_0386_peptide  (cytoplasm)

15829. r_PAS_chr3_0388_peptide_translation
   1494 H2O + 747 ATP + 747 GTP + 13 L-Tyrosyl-tRNA(Tyr) + 27 L-Alanyl-tRNA(Ala) + 18 L-Arginyl-tRNA(Arg) + 21 L-Asparaginyl-tRNA(Asn) + 10 L-Cysteinyl-tRNA(Cys) + 7 L-Glutaminyl-tRNA(Gln) + 25 Glycyl-tRNA(Gly) + 11 L-Histidyl-tRNA(His) + 22 L-Isoleucyl-tRNA(Ile) + 28 L-Leucyl-tRNA(Leu) + 22 L-Lysine-tRNA (Lys) + 5 L-Methionyl-tRNA (Met) + 11 L-Phenylalanyl-tRNA(Phe) + 24 L-Prolyl-tRNA(Pro) + 16 L-Seryl-tRNA(Ser) + 31 L-Threonyl-tRNA(Thr) + 3 L-Tryptophanyl-tRNA(Trp) + 31 L-Valyl-tRNA(Val) + 20 L-Aspartyl-tRNA(Asp) + 28 L-Glutamyl-tRNA(Glu) => 1494 H+ + 1494 Phosphate + 747 ADP + 747 GDP + 13 tRNA(Tyr) + 27 tRNA(Ala) + 18 tRNA(Arg) + 21 tRNA(Asn) + 10 tRNA(Cys) + 7 tRNA(Gln) + 25 tRNA(Gly) + 11 tRNA(His) + 22 tRNA(Ile) + 28 tRNA(Leu) + 22 tRNA(Lys) + 5 tRNA(Met) + 11 tRNA(Phe) + 24 tRNA(Pro) + 16 tRNA(Ser) + 31 tRNA(Thr) + 3 tRNA(Trp) + 31 tRNA(Val) + 20 tRNA(Asp) + 28 tRNA (Glu) + PAS_chr3_0388_peptide  (cytoplasm)

15830. r_PAS_chr3_0399_peptide_translation
   1962 H2O + 981 ATP + 981 GTP + 15 L-Tyrosyl-tRNA(Tyr) + 27 L-Alanyl-tRNA(Ala) + 19 L-Arginyl-tRNA(Arg) + 17 L-Asparaginyl-tRNA(Asn) + 12 L-Cysteinyl-tRNA(Cys) + 22 L-Glutaminyl-tRNA(Gln) + 26 Glycyl-tRNA(Gly) + 15 L-Histidyl-tRNA(His) + 35 L-Isoleucyl-tRNA(Ile) + 51 L-Leucyl-tRNA(Leu) + 25 L-Lysine-tRNA (Lys) + 8 L-Methionyl-tRNA (Met) + 19 L-Phenylalanyl-tRNA(Phe) + 27 L-Prolyl-tRNA(Pro) + 42 L-Seryl-tRNA(Ser) + 36 L-Threonyl-tRNA(Thr) + 3 L-Tryptophanyl-tRNA(Trp) + 26 L-Valyl-tRNA(Val) + 39 L-Aspartyl-tRNA(Asp) + 26 L-Glutamyl-tRNA(Glu) => 1962 H+ + 1962 Phosphate + 981 ADP + 981 GDP + 15 tRNA(Tyr) + 27 tRNA(Ala) + 19 tRNA(Arg) + 17 tRNA(Asn) + 12 tRNA(Cys) + 22 tRNA(Gln) + 26 tRNA(Gly) + 15 tRNA(His) + 35 tRNA(Ile) + 51 tRNA(Leu) + 25 tRNA(Lys) + 8 tRNA(Met) + 19 tRNA(Phe) + 27 tRNA(Pro) + 42 tRNA(Ser) + 36 tRNA(Thr) + 3 tRNA(Trp) + 26 tRNA(Val) + 39 tRNA(Asp) + 26 tRNA (Glu) + PAS_chr3_0399_peptide  (cytoplasm)

15831. r_PAS_chr3_0402_peptide_translation
   2558 H2O + 1279 ATP + 1279 GTP + 14 L-Tyrosyl-tRNA(Tyr) + 38 L-Alanyl-tRNA(Ala) + 30 L-Arginyl-tRNA(Arg) + 30 L-Asparaginyl-tRNA(Asn) + 5 L-Cysteinyl-tRNA(Cys) + 39 L-Glutaminyl-tRNA(Gln) + 42 Glycyl-tRNA(Gly) + 6 L-Histidyl-tRNA(His) + 49 L-Isoleucyl-tRNA(Ile) + 62 L-Leucyl-tRNA(Leu) + 44 L-Lysine-tRNA (Lys) + 12 L-Methionyl-tRNA (Met) + 15 L-Phenylalanyl-tRNA(Phe) + 22 L-Prolyl-tRNA(Pro) + 50 L-Seryl-tRNA(Ser) + 45 L-Threonyl-tRNA(Thr) + 3 L-Tryptophanyl-tRNA(Trp) + 46 L-Valyl-tRNA(Val) + 42 L-Aspartyl-tRNA(Asp) + 45 L-Glutamyl-tRNA(Glu) => 2558 H+ + 2558 Phosphate + 1279 ADP + 1279 GDP + 14 tRNA(Tyr) + 38 tRNA(Ala) + 30 tRNA(Arg) + 30 tRNA(Asn) + 5 tRNA(Cys) + 39 tRNA(Gln) + 42 tRNA(Gly) + 6 tRNA(His) + 49 tRNA(Ile) + 62 tRNA(Leu) + 44 tRNA(Lys) + 12 tRNA(Met) + 15 tRNA(Phe) + 22 tRNA(Pro) + 50 tRNA(Ser) + 45 tRNA(Thr) + 3 tRNA(Trp) + 46 tRNA(Val) + 42 tRNA(Asp) + 45 tRNA (Glu) + PAS_chr3_0402_peptide  (cytoplasm)

15832. r_PAS_chr3_0403_peptide_translation
   2694 H2O + 1347 ATP + 1347 GTP + 26 L-Tyrosyl-tRNA(Tyr) + 58 L-Alanyl-tRNA(Ala) + 35 L-Arginyl-tRNA(Arg) + 18 L-Asparaginyl-tRNA(Asn) + 7 L-Cysteinyl-tRNA(Cys) + 14 L-Glutaminyl-tRNA(Gln) + 60 Glycyl-tRNA(Gly) + 17 L-Histidyl-tRNA(His) + 40 L-Isoleucyl-tRNA(Ile) + 49 L-Leucyl-tRNA(Leu) + 38 L-Lysine-tRNA (Lys) + 10 L-Methionyl-tRNA (Met) + 25 L-Phenylalanyl-tRNA(Phe) + 34 L-Prolyl-tRNA(Pro) + 44 L-Seryl-tRNA(Ser) + 35 L-Threonyl-tRNA(Thr) + 13 L-Tryptophanyl-tRNA(Trp) + 59 L-Valyl-tRNA(Val) + 43 L-Aspartyl-tRNA(Asp) + 48 L-Glutamyl-tRNA(Glu) => 2694 H+ + 2694 Phosphate + 1347 ADP + 1347 GDP + 26 tRNA(Tyr) + 58 tRNA(Ala) + 35 tRNA(Arg) + 18 tRNA(Asn) + 7 tRNA(Cys) + 14 tRNA(Gln) + 60 tRNA(Gly) + 17 tRNA(His) + 40 tRNA(Ile) + 49 tRNA(Leu) + 38 tRNA(Lys) + 10 tRNA(Met) + 25 tRNA(Phe) + 34 tRNA(Pro) + 44 tRNA(Ser) + 35 tRNA(Thr) + 13 tRNA(Trp) + 59 tRNA(Val) + 43 tRNA(Asp) + 48 tRNA (Glu) + PAS_chr3_0403_peptide  (cytoplasm)

15833. r_PAS_chr3_0406_peptide_translation
   1382 H2O + 691 ATP + 691 GTP + 15 L-Tyrosyl-tRNA(Tyr) + 19 L-Alanyl-tRNA(Ala) + 18 L-Arginyl-tRNA(Arg) + 14 L-Asparaginyl-tRNA(Asn) + 3 L-Cysteinyl-tRNA(Cys) + 9 L-Glutaminyl-tRNA(Gln) + 36 Glycyl-tRNA(Gly) + 7 L-Histidyl-tRNA(His) + 21 L-Isoleucyl-tRNA(Ile) + 24 L-Leucyl-tRNA(Leu) + 18 L-Lysine-tRNA (Lys) + 10 L-Methionyl-tRNA (Met) + 19 L-Phenylalanyl-tRNA(Phe) + 16 L-Prolyl-tRNA(Pro) + 26 L-Seryl-tRNA(Ser) + 19 L-Threonyl-tRNA(Thr) + 5 L-Tryptophanyl-tRNA(Trp) + 22 L-Valyl-tRNA(Val) + 19 L-Aspartyl-tRNA(Asp) + 25 L-Glutamyl-tRNA(Glu) => 1382 H+ + 1382 Phosphate + 691 ADP + 691 GDP + 15 tRNA(Tyr) + 19 tRNA(Ala) + 18 tRNA(Arg) + 14 tRNA(Asn) + 3 tRNA(Cys) + 9 tRNA(Gln) + 36 tRNA(Gly) + 7 tRNA(His) + 21 tRNA(Ile) + 24 tRNA(Leu) + 18 tRNA(Lys) + 10 tRNA(Met) + 19 tRNA(Phe) + 16 tRNA(Pro) + 26 tRNA(Ser) + 19 tRNA(Thr) + 5 tRNA(Trp) + 22 tRNA(Val) + 19 tRNA(Asp) + 25 tRNA (Glu) + PAS_chr3_0406_peptide  (cytoplasm)

15834. r_PAS_chr3_0408_peptide_translation
   1454 H2O + 727 ATP + 727 GTP + 15 L-Tyrosyl-tRNA(Tyr) + 23 L-Alanyl-tRNA(Ala) + 24 L-Arginyl-tRNA(Arg) + 9 L-Asparaginyl-tRNA(Asn) + 5 L-Cysteinyl-tRNA(Cys) + 11 L-Glutaminyl-tRNA(Gln) + 16 Glycyl-tRNA(Gly) + 16 L-Histidyl-tRNA(His) + 17 L-Isoleucyl-tRNA(Ile) + 41 L-Leucyl-tRNA(Leu) + 27 L-Lysine-tRNA (Lys) + 11 L-Methionyl-tRNA (Met) + 19 L-Phenylalanyl-tRNA(Phe) + 21 L-Prolyl-tRNA(Pro) + 18 L-Seryl-tRNA(Ser) + 24 L-Threonyl-tRNA(Thr) + 3 L-Tryptophanyl-tRNA(Trp) + 18 L-Valyl-tRNA(Val) + 21 L-Aspartyl-tRNA(Asp) + 24 L-Glutamyl-tRNA(Glu) => 1454 H+ + 1454 Phosphate + 727 ADP + 727 GDP + 15 tRNA(Tyr) + 23 tRNA(Ala) + 24 tRNA(Arg) + 9 tRNA(Asn) + 5 tRNA(Cys) + 11 tRNA(Gln) + 16 tRNA(Gly) + 16 tRNA(His) + 17 tRNA(Ile) + 41 tRNA(Leu) + 27 tRNA(Lys) + 11 tRNA(Met) + 19 tRNA(Phe) + 21 tRNA(Pro) + 18 tRNA(Ser) + 24 tRNA(Thr) + 3 tRNA(Trp) + 18 tRNA(Val) + 21 tRNA(Asp) + 24 tRNA (Glu) + PAS_chr3_0408_peptide  (cytoplasm)

15835. r_PAS_chr3_0409_peptide_translation
   3510 H2O + 1755 ATP + 1755 GTP + 16 L-Tyrosyl-tRNA(Tyr) + 55 L-Alanyl-tRNA(Ala) + 40 L-Arginyl-tRNA(Arg) + 39 L-Asparaginyl-tRNA(Asn) + 11 L-Cysteinyl-tRNA(Cys) + 21 L-Glutaminyl-tRNA(Gln) + 62 Glycyl-tRNA(Gly) + 20 L-Histidyl-tRNA(His) + 70 L-Isoleucyl-tRNA(Ile) + 87 L-Leucyl-tRNA(Leu) + 52 L-Lysine-tRNA (Lys) + 16 L-Methionyl-tRNA (Met) + 38 L-Phenylalanyl-tRNA(Phe) + 40 L-Prolyl-tRNA(Pro) + 75 L-Seryl-tRNA(Ser) + 58 L-Threonyl-tRNA(Thr) + 15 L-Tryptophanyl-tRNA(Trp) + 58 L-Valyl-tRNA(Val) + 38 L-Aspartyl-tRNA(Asp) + 66 L-Glutamyl-tRNA(Glu) => 3510 H+ + 3510 Phosphate + 1755 ADP + 1755 GDP + 16 tRNA(Tyr) + 55 tRNA(Ala) + 40 tRNA(Arg) + 39 tRNA(Asn) + 11 tRNA(Cys) + 21 tRNA(Gln) + 62 tRNA(Gly) + 20 tRNA(His) + 70 tRNA(Ile) + 87 tRNA(Leu) + 52 tRNA(Lys) + 16 tRNA(Met) + 38 tRNA(Phe) + 40 tRNA(Pro) + 75 tRNA(Ser) + 58 tRNA(Thr) + 15 tRNA(Trp) + 58 tRNA(Val) + 38 tRNA(Asp) + 66 tRNA (Glu) + PAS_chr3_0409_peptide  (cytoplasm)

15836. r_PAS_chr3_0410_peptide_translation
   1742 H2O + 871 ATP + 871 GTP + 15 L-Tyrosyl-tRNA(Tyr) + 40 L-Alanyl-tRNA(Ala) + 16 L-Arginyl-tRNA(Arg) + 16 L-Asparaginyl-tRNA(Asn) + 7 L-Cysteinyl-tRNA(Cys) + 12 L-Glutaminyl-tRNA(Gln) + 36 Glycyl-tRNA(Gly) + 16 L-Histidyl-tRNA(His) + 33 L-Isoleucyl-tRNA(Ile) + 41 L-Leucyl-tRNA(Leu) + 26 L-Lysine-tRNA (Lys) + 7 L-Methionyl-tRNA (Met) + 11 L-Phenylalanyl-tRNA(Phe) + 25 L-Prolyl-tRNA(Pro) + 29 L-Seryl-tRNA(Ser) + 16 L-Threonyl-tRNA(Thr) + 3 L-Tryptophanyl-tRNA(Trp) + 34 L-Valyl-tRNA(Val) + 23 L-Aspartyl-tRNA(Asp) + 29 L-Glutamyl-tRNA(Glu) => 1742 H+ + 1742 Phosphate + 871 ADP + 871 GDP + 15 tRNA(Tyr) + 40 tRNA(Ala) + 16 tRNA(Arg) + 16 tRNA(Asn) + 7 tRNA(Cys) + 12 tRNA(Gln) + 36 tRNA(Gly) + 16 tRNA(His) + 33 tRNA(Ile) + 41 tRNA(Leu) + 26 tRNA(Lys) + 7 tRNA(Met) + 11 tRNA(Phe) + 25 tRNA(Pro) + 29 tRNA(Ser) + 16 tRNA(Thr) + 3 tRNA(Trp) + 34 tRNA(Val) + 23 tRNA(Asp) + 29 tRNA (Glu) + PAS_chr3_0410_peptide  (cytoplasm)

15837. r_PAS_chr3_0417_peptide_translation
   1870 H2O + 935 ATP + 935 GTP + 18 L-Tyrosyl-tRNA(Tyr) + 37 L-Alanyl-tRNA(Ala) + 18 L-Arginyl-tRNA(Arg) + 27 L-Asparaginyl-tRNA(Asn) + 14 L-Cysteinyl-tRNA(Cys) + 10 L-Glutaminyl-tRNA(Gln) + 25 Glycyl-tRNA(Gly) + 8 L-Histidyl-tRNA(His) + 25 L-Isoleucyl-tRNA(Ile) + 47 L-Leucyl-tRNA(Leu) + 27 L-Lysine-tRNA (Lys) + 9 L-Methionyl-tRNA (Met) + 24 L-Phenylalanyl-tRNA(Phe) + 17 L-Prolyl-tRNA(Pro) + 42 L-Seryl-tRNA(Ser) + 32 L-Threonyl-tRNA(Thr) + 3 L-Tryptophanyl-tRNA(Trp) + 27 L-Valyl-tRNA(Val) + 29 L-Aspartyl-tRNA(Asp) + 28 L-Glutamyl-tRNA(Glu) => 1870 H+ + 1870 Phosphate + 935 ADP + 935 GDP + 18 tRNA(Tyr) + 37 tRNA(Ala) + 18 tRNA(Arg) + 27 tRNA(Asn) + 14 tRNA(Cys) + 10 tRNA(Gln) + 25 tRNA(Gly) + 8 tRNA(His) + 25 tRNA(Ile) + 47 tRNA(Leu) + 27 tRNA(Lys) + 9 tRNA(Met) + 24 tRNA(Phe) + 17 tRNA(Pro) + 42 tRNA(Ser) + 32 tRNA(Thr) + 3 tRNA(Trp) + 27 tRNA(Val) + 29 tRNA(Asp) + 28 tRNA (Glu) + PAS_chr3_0417_peptide  (cytoplasm)

15838. r_PAS_chr3_0424_peptide_translation
   654 H2O + 327 ATP + 327 GTP + 10 L-Tyrosyl-tRNA(Tyr) + 10 L-Alanyl-tRNA(Ala) + 7 L-Arginyl-tRNA(Arg) + 4 L-Asparaginyl-tRNA(Asn) + 3 L-Cysteinyl-tRNA(Cys) + 3 L-Glutaminyl-tRNA(Gln) + 11 Glycyl-tRNA(Gly) + 5 L-Histidyl-tRNA(His) + 13 L-Isoleucyl-tRNA(Ile) + 19 L-Leucyl-tRNA(Leu) + 8 L-Lysine-tRNA (Lys) + 4 L-Methionyl-tRNA (Met) + 10 L-Phenylalanyl-tRNA(Phe) + 12 L-Prolyl-tRNA(Pro) + 8 L-Seryl-tRNA(Ser) + 7 L-Threonyl-tRNA(Thr) + 3 L-Tryptophanyl-tRNA(Trp) + 12 L-Valyl-tRNA(Val) + 7 L-Aspartyl-tRNA(Asp) + 7 L-Glutamyl-tRNA(Glu) => 654 H+ + 654 Phosphate + 327 ADP + 327 GDP + 10 tRNA(Tyr) + 10 tRNA(Ala) + 7 tRNA(Arg) + 4 tRNA(Asn) + 3 tRNA(Cys) + 3 tRNA(Gln) + 11 tRNA(Gly) + 5 tRNA(His) + 13 tRNA(Ile) + 19 tRNA(Leu) + 8 tRNA(Lys) + 4 tRNA(Met) + 10 tRNA(Phe) + 12 tRNA(Pro) + 8 tRNA(Ser) + 7 tRNA(Thr) + 3 tRNA(Trp) + 12 tRNA(Val) + 7 tRNA(Asp) + 7 tRNA (Glu) + PAS_chr3_0424_peptide  (cytoplasm)

15839. r_PAS_chr3_0425_peptide_translation
   1414 H2O + 707 ATP + 707 GTP + 22 L-Tyrosyl-tRNA(Tyr) + 10 L-Alanyl-tRNA(Ala) + 15 L-Arginyl-tRNA(Arg) + 9 L-Asparaginyl-tRNA(Asn) + 2 L-Cysteinyl-tRNA(Cys) + 25 L-Glutaminyl-tRNA(Gln) + 17 Glycyl-tRNA(Gly) + 16 L-Histidyl-tRNA(His) + 26 L-Isoleucyl-tRNA(Ile) + 29 L-Leucyl-tRNA(Leu) + 22 L-Lysine-tRNA (Lys) + 5 L-Methionyl-tRNA (Met) + 30 L-Phenylalanyl-tRNA(Phe) + 19 L-Prolyl-tRNA(Pro) + 20 L-Seryl-tRNA(Ser) + 22 L-Threonyl-tRNA(Thr) + 6 L-Tryptophanyl-tRNA(Trp) + 24 L-Valyl-tRNA(Val) + 20 L-Aspartyl-tRNA(Asp) + 14 L-Glutamyl-tRNA(Glu) => 1414 H+ + 1414 Phosphate + 707 ADP + 707 GDP + 22 tRNA(Tyr) + 10 tRNA(Ala) + 15 tRNA(Arg) + 9 tRNA(Asn) + 2 tRNA(Cys) + 25 tRNA(Gln) + 17 tRNA(Gly) + 16 tRNA(His) + 26 tRNA(Ile) + 29 tRNA(Leu) + 22 tRNA(Lys) + 5 tRNA(Met) + 30 tRNA(Phe) + 19 tRNA(Pro) + 20 tRNA(Ser) + 22 tRNA(Thr) + 6 tRNA(Trp) + 24 tRNA(Val) + 20 tRNA(Asp) + 14 tRNA (Glu) + PAS_chr3_0425_peptide  (cytoplasm)

15840. r_PAS_chr3_0428_peptide_translation
   402 H2O + 201 ATP + 201 GTP + 2 L-Tyrosyl-tRNA(Tyr) + 6 L-Alanyl-tRNA(Ala) + 5 L-Arginyl-tRNA(Arg) + 10 L-Asparaginyl-tRNA(Asn) + 4 L-Cysteinyl-tRNA(Cys) + 3 L-Glutaminyl-tRNA(Gln) + 5 Glycyl-tRNA(Gly) + L-Histidyl-tRNA(His) + 8 L-Leucyl-tRNA(Leu) + 11 L-Lysine-tRNA (Lys) + 6 L-Methionyl-tRNA (Met) + 3 L-Phenylalanyl-tRNA(Phe) + 10 L-Prolyl-tRNA(Pro) + 3 L-Seryl-tRNA(Ser) + 3 L-Threonyl-tRNA(Thr) + 2 L-Tryptophanyl-tRNA(Trp) + 3 L-Valyl-tRNA(Val) + 9 L-Aspartyl-tRNA(Asp) + 6 L-Glutamyl-tRNA(Glu) => 402 H+ + 402 Phosphate + 201 ADP + 201 GDP + 2 tRNA(Tyr) + 6 tRNA(Ala) + 5 tRNA(Arg) + 10 tRNA(Asn) + 4 tRNA(Cys) + 3 tRNA(Gln) + 5 tRNA(Gly) + tRNA(His) + 8 tRNA(Leu) + 11 tRNA(Lys) + 6 tRNA(Met) + 3 tRNA(Phe) + 10 tRNA(Pro) + 3 tRNA(Ser) + 3 tRNA(Thr) + 2 tRNA(Trp) + 3 tRNA(Val) + 9 tRNA(Asp) + 6 tRNA (Glu) + PAS_chr3_0428_peptide  (cytoplasm)

15841. r_PAS_chr3_0429_peptide_translation
   1226 H2O + 613 ATP + 613 GTP + 14 L-Tyrosyl-tRNA(Tyr) + 11 L-Alanyl-tRNA(Ala) + 9 L-Arginyl-tRNA(Arg) + 22 L-Asparaginyl-tRNA(Asn) + 3 L-Cysteinyl-tRNA(Cys) + 11 L-Glutaminyl-tRNA(Gln) + 22 Glycyl-tRNA(Gly) + 6 L-Histidyl-tRNA(His) + 20 L-Isoleucyl-tRNA(Ile) + 39 L-Leucyl-tRNA(Leu) + 20 L-Lysine-tRNA (Lys) + 10 L-Methionyl-tRNA (Met) + 11 L-Phenylalanyl-tRNA(Phe) + 13 L-Prolyl-tRNA(Pro) + 28 L-Seryl-tRNA(Ser) + 23 L-Threonyl-tRNA(Thr) + 5 L-Tryptophanyl-tRNA(Trp) + 21 L-Valyl-tRNA(Val) + 7 L-Aspartyl-tRNA(Asp) + 11 L-Glutamyl-tRNA(Glu) => 1226 H+ + 1226 Phosphate + 613 ADP + 613 GDP + 14 tRNA(Tyr) + 11 tRNA(Ala) + 9 tRNA(Arg) + 22 tRNA(Asn) + 3 tRNA(Cys) + 11 tRNA(Gln) + 22 tRNA(Gly) + 6 tRNA(His) + 20 tRNA(Ile) + 39 tRNA(Leu) + 20 tRNA(Lys) + 10 tRNA(Met) + 11 tRNA(Phe) + 13 tRNA(Pro) + 28 tRNA(Ser) + 23 tRNA(Thr) + 5 tRNA(Trp) + 21 tRNA(Val) + 7 tRNA(Asp) + 11 tRNA (Glu) + PAS_chr3_0429_peptide  (cytoplasm)

15842. r_PAS_chr3_0434_peptide_translation
   2806 H2O + 1403 ATP + 1403 GTP + 30 L-Tyrosyl-tRNA(Tyr) + 46 L-Alanyl-tRNA(Ala) + 21 L-Arginyl-tRNA(Arg) + 44 L-Asparaginyl-tRNA(Asn) + 10 L-Cysteinyl-tRNA(Cys) + 23 L-Glutaminyl-tRNA(Gln) + 42 Glycyl-tRNA(Gly) + 9 L-Histidyl-tRNA(His) + 41 L-Isoleucyl-tRNA(Ile) + 76 L-Leucyl-tRNA(Leu) + 45 L-Lysine-tRNA (Lys) + 8 L-Methionyl-tRNA (Met) + 47 L-Phenylalanyl-tRNA(Phe) + 24 L-Prolyl-tRNA(Pro) + 72 L-Seryl-tRNA(Ser) + 40 L-Threonyl-tRNA(Thr) + 4 L-Tryptophanyl-tRNA(Trp) + 37 L-Valyl-tRNA(Val) + 44 L-Aspartyl-tRNA(Asp) + 38 L-Glutamyl-tRNA(Glu) => 2806 H+ + 2806 Phosphate + 1403 ADP + 1403 GDP + 30 tRNA(Tyr) + 46 tRNA(Ala) + 21 tRNA(Arg) + 44 tRNA(Asn) + 10 tRNA(Cys) + 23 tRNA(Gln) + 42 tRNA(Gly) + 9 tRNA(His) + 41 tRNA(Ile) + 76 tRNA(Leu) + 45 tRNA(Lys) + 8 tRNA(Met) + 47 tRNA(Phe) + 24 tRNA(Pro) + 72 tRNA(Ser) + 40 tRNA(Thr) + 4 tRNA(Trp) + 37 tRNA(Val) + 44 tRNA(Asp) + 38 tRNA (Glu) + PAS_chr3_0434_peptide  (cytoplasm)

15843. r_PAS_chr3_0440_peptide_translation
   2214 H2O + 1107 ATP + 1107 GTP + 15 L-Tyrosyl-tRNA(Tyr) + 47 L-Alanyl-tRNA(Ala) + 22 L-Arginyl-tRNA(Arg) + 24 L-Asparaginyl-tRNA(Asn) + 5 L-Cysteinyl-tRNA(Cys) + 20 L-Glutaminyl-tRNA(Gln) + 44 Glycyl-tRNA(Gly) + 12 L-Histidyl-tRNA(His) + 36 L-Isoleucyl-tRNA(Ile) + 51 L-Leucyl-tRNA(Leu) + 27 L-Lysine-tRNA (Lys) + 19 L-Methionyl-tRNA (Met) + 42 L-Phenylalanyl-tRNA(Phe) + 20 L-Prolyl-tRNA(Pro) + 34 L-Seryl-tRNA(Ser) + 25 L-Threonyl-tRNA(Thr) + 14 L-Tryptophanyl-tRNA(Trp) + 43 L-Valyl-tRNA(Val) + 31 L-Aspartyl-tRNA(Asp) + 22 L-Glutamyl-tRNA(Glu) => 2214 H+ + 2214 Phosphate + 1107 ADP + 1107 GDP + 15 tRNA(Tyr) + 47 tRNA(Ala) + 22 tRNA(Arg) + 24 tRNA(Asn) + 5 tRNA(Cys) + 20 tRNA(Gln) + 44 tRNA(Gly) + 12 tRNA(His) + 36 tRNA(Ile) + 51 tRNA(Leu) + 27 tRNA(Lys) + 19 tRNA(Met) + 42 tRNA(Phe) + 20 tRNA(Pro) + 34 tRNA(Ser) + 25 tRNA(Thr) + 14 tRNA(Trp) + 43 tRNA(Val) + 31 tRNA(Asp) + 22 tRNA (Glu) + PAS_chr3_0440_peptide  (cytoplasm)

15844. r_PAS_chr3_0446_peptide_translation
   1422 H2O + 711 ATP + 711 GTP + 9 L-Tyrosyl-tRNA(Tyr) + 31 L-Alanyl-tRNA(Ala) + 10 L-Arginyl-tRNA(Arg) + 19 L-Asparaginyl-tRNA(Asn) + L-Cysteinyl-tRNA(Cys) + 11 L-Glutaminyl-tRNA(Gln) + 14 Glycyl-tRNA(Gly) + 7 L-Histidyl-tRNA(His) + 20 L-Isoleucyl-tRNA(Ile) + 35 L-Leucyl-tRNA(Leu) + 33 L-Lysine-tRNA (Lys) + 3 L-Methionyl-tRNA (Met) + 13 L-Phenylalanyl-tRNA(Phe) + 18 L-Prolyl-tRNA(Pro) + 24 L-Seryl-tRNA(Ser) + 21 L-Threonyl-tRNA(Thr) + 3 L-Tryptophanyl-tRNA(Trp) + 36 L-Valyl-tRNA(Val) + 26 L-Aspartyl-tRNA(Asp) + 21 L-Glutamyl-tRNA(Glu) => 1422 H+ + 1422 Phosphate + 711 ADP + 711 GDP + 9 tRNA(Tyr) + 31 tRNA(Ala) + 10 tRNA(Arg) + 19 tRNA(Asn) + tRNA(Cys) + 11 tRNA(Gln) + 14 tRNA(Gly) + 7 tRNA(His) + 20 tRNA(Ile) + 35 tRNA(Leu) + 33 tRNA(Lys) + 3 tRNA(Met) + 13 tRNA(Phe) + 18 tRNA(Pro) + 24 tRNA(Ser) + 21 tRNA(Thr) + 3 tRNA(Trp) + 36 tRNA(Val) + 26 tRNA(Asp) + 21 tRNA (Glu) + PAS_chr3_0446_peptide  (cytoplasm)

15845. r_PAS_chr3_0447_peptide_translation
   1422 H2O + 711 ATP + 711 GTP + 9 L-Tyrosyl-tRNA(Tyr) + 29 L-Alanyl-tRNA(Ala) + 13 L-Arginyl-tRNA(Arg) + 19 L-Asparaginyl-tRNA(Asn) + 10 L-Glutaminyl-tRNA(Gln) + 12 Glycyl-tRNA(Gly) + 6 L-Histidyl-tRNA(His) + 19 L-Isoleucyl-tRNA(Ile) + 37 L-Leucyl-tRNA(Leu) + 31 L-Lysine-tRNA (Lys) + 3 L-Methionyl-tRNA (Met) + 17 L-Phenylalanyl-tRNA(Phe) + 19 L-Prolyl-tRNA(Pro) + 26 L-Seryl-tRNA(Ser) + 19 L-Threonyl-tRNA(Thr) + 3 L-Tryptophanyl-tRNA(Trp) + 34 L-Valyl-tRNA(Val) + 26 L-Aspartyl-tRNA(Asp) + 23 L-Glutamyl-tRNA(Glu) => 1422 H+ + 1422 Phosphate + 711 ADP + 711 GDP + 9 tRNA(Tyr) + 29 tRNA(Ala) + 13 tRNA(Arg) + 19 tRNA(Asn) + 10 tRNA(Gln) + 12 tRNA(Gly) + 6 tRNA(His) + 19 tRNA(Ile) + 37 tRNA(Leu) + 31 tRNA(Lys) + 3 tRNA(Met) + 17 tRNA(Phe) + 19 tRNA(Pro) + 26 tRNA(Ser) + 19 tRNA(Thr) + 3 tRNA(Trp) + 34 tRNA(Val) + 26 tRNA(Asp) + 23 tRNA (Glu) + PAS_chr3_0447_peptide  (cytoplasm)

15846. r_PAS_chr3_0448_peptide_translation
   1422 H2O + 711 ATP + 711 GTP + 8 L-Tyrosyl-tRNA(Tyr) + 29 L-Alanyl-tRNA(Ala) + 13 L-Arginyl-tRNA(Arg) + 19 L-Asparaginyl-tRNA(Asn) + L-Cysteinyl-tRNA(Cys) + 11 L-Glutaminyl-tRNA(Gln) + 15 Glycyl-tRNA(Gly) + 6 L-Histidyl-tRNA(His) + 15 L-Isoleucyl-tRNA(Ile) + 37 L-Leucyl-tRNA(Leu) + 30 L-Lysine-tRNA (Lys) + 4 L-Methionyl-tRNA (Met) + 16 L-Phenylalanyl-tRNA(Phe) + 19 L-Prolyl-tRNA(Pro) + 22 L-Seryl-tRNA(Ser) + 22 L-Threonyl-tRNA(Thr) + 3 L-Tryptophanyl-tRNA(Trp) + 37 L-Valyl-tRNA(Val) + 28 L-Aspartyl-tRNA(Asp) + 20 L-Glutamyl-tRNA(Glu) => 1422 H+ + 1422 Phosphate + 711 ADP + 711 GDP + 8 tRNA(Tyr) + 29 tRNA(Ala) + 13 tRNA(Arg) + 19 tRNA(Asn) + tRNA(Cys) + 11 tRNA(Gln) + 15 tRNA(Gly) + 6 tRNA(His) + 15 tRNA(Ile) + 37 tRNA(Leu) + 30 tRNA(Lys) + 4 tRNA(Met) + 16 tRNA(Phe) + 19 tRNA(Pro) + 22 tRNA(Ser) + 22 tRNA(Thr) + 3 tRNA(Trp) + 37 tRNA(Val) + 28 tRNA(Asp) + 20 tRNA (Glu) + PAS_chr3_0448_peptide  (cytoplasm)

15847. r_PAS_chr3_0449_peptide_translation
   1422 H2O + 711 ATP + 711 GTP + 9 L-Tyrosyl-tRNA(Tyr) + 28 L-Alanyl-tRNA(Ala) + 11 L-Arginyl-tRNA(Arg) + 20 L-Asparaginyl-tRNA(Asn) + 11 L-Glutaminyl-tRNA(Gln) + 15 Glycyl-tRNA(Gly) + 7 L-Histidyl-tRNA(His) + 19 L-Isoleucyl-tRNA(Ile) + 34 L-Leucyl-tRNA(Leu) + 32 L-Lysine-tRNA (Lys) + 2 L-Methionyl-tRNA (Met) + 16 L-Phenylalanyl-tRNA(Phe) + 17 L-Prolyl-tRNA(Pro) + 28 L-Seryl-tRNA(Ser) + 20 L-Threonyl-tRNA(Thr) + 3 L-Tryptophanyl-tRNA(Trp) + 36 L-Valyl-tRNA(Val) + 25 L-Aspartyl-tRNA(Asp) + 22 L-Glutamyl-tRNA(Glu) => 1422 H+ + 1422 Phosphate + 711 ADP + 711 GDP + 9 tRNA(Tyr) + 28 tRNA(Ala) + 11 tRNA(Arg) + 20 tRNA(Asn) + 11 tRNA(Gln) + 15 tRNA(Gly) + 7 tRNA(His) + 19 tRNA(Ile) + 34 tRNA(Leu) + 32 tRNA(Lys) + 2 tRNA(Met) + 16 tRNA(Phe) + 17 tRNA(Pro) + 28 tRNA(Ser) + 20 tRNA(Thr) + 3 tRNA(Trp) + 36 tRNA(Val) + 25 tRNA(Asp) + 22 tRNA (Glu) + PAS_chr3_0449_peptide  (cytoplasm)

15848. r_PAS_chr3_0454_peptide_translation
   1154 H2O + 577 ATP + 577 GTP + 14 L-Tyrosyl-tRNA(Tyr) + 18 L-Alanyl-tRNA(Ala) + 7 L-Arginyl-tRNA(Arg) + 16 L-Asparaginyl-tRNA(Asn) + 5 L-Cysteinyl-tRNA(Cys) + 9 L-Glutaminyl-tRNA(Gln) + 10 Glycyl-tRNA(Gly) + 6 L-Histidyl-tRNA(His) + 23 L-Isoleucyl-tRNA(Ile) + 40 L-Leucyl-tRNA(Leu) + 12 L-Lysine-tRNA (Lys) + 6 L-Methionyl-tRNA (Met) + 19 L-Phenylalanyl-tRNA(Phe) + 9 L-Prolyl-tRNA(Pro) + 32 L-Seryl-tRNA(Ser) + 14 L-Threonyl-tRNA(Thr) + 8 L-Tryptophanyl-tRNA(Trp) + 27 L-Valyl-tRNA(Val) + 8 L-Aspartyl-tRNA(Asp) + 5 L-Glutamyl-tRNA(Glu) => 1154 H+ + 1154 Phosphate + 577 ADP + 577 GDP + 14 tRNA(Tyr) + 18 tRNA(Ala) + 7 tRNA(Arg) + 16 tRNA(Asn) + 5 tRNA(Cys) + 9 tRNA(Gln) + 10 tRNA(Gly) + 6 tRNA(His) + 23 tRNA(Ile) + 40 tRNA(Leu) + 12 tRNA(Lys) + 6 tRNA(Met) + 19 tRNA(Phe) + 9 tRNA(Pro) + 32 tRNA(Ser) + 14 tRNA(Thr) + 8 tRNA(Trp) + 27 tRNA(Val) + 8 tRNA(Asp) + 5 tRNA (Glu) + PAS_chr3_0454_peptide  (cytoplasm)

15849. r_PAS_chr3_0456_peptide_translation
   2246 H2O + 1123 ATP + 1123 GTP + 13 L-Tyrosyl-tRNA(Tyr) + 55 L-Alanyl-tRNA(Ala) + 13 L-Arginyl-tRNA(Arg) + 33 L-Asparaginyl-tRNA(Asn) + 23 L-Glutaminyl-tRNA(Gln) + 38 Glycyl-tRNA(Gly) + 19 L-Histidyl-tRNA(His) + 26 L-Isoleucyl-tRNA(Ile) + 48 L-Leucyl-tRNA(Leu) + 38 L-Lysine-tRNA (Lys) + 9 L-Methionyl-tRNA (Met) + 40 L-Phenylalanyl-tRNA(Phe) + 19 L-Prolyl-tRNA(Pro) + 38 L-Seryl-tRNA(Ser) + 39 L-Threonyl-tRNA(Thr) + 8 L-Tryptophanyl-tRNA(Trp) + 38 L-Valyl-tRNA(Val) + 27 L-Aspartyl-tRNA(Asp) + 37 L-Glutamyl-tRNA(Glu) => 2246 H+ + 2246 Phosphate + 1123 ADP + 1123 GDP + 13 tRNA(Tyr) + 55 tRNA(Ala) + 13 tRNA(Arg) + 33 tRNA(Asn) + 23 tRNA(Gln) + 38 tRNA(Gly) + 19 tRNA(His) + 26 tRNA(Ile) + 48 tRNA(Leu) + 38 tRNA(Lys) + 9 tRNA(Met) + 40 tRNA(Phe) + 19 tRNA(Pro) + 38 tRNA(Ser) + 39 tRNA(Thr) + 8 tRNA(Trp) + 38 tRNA(Val) + 27 tRNA(Asp) + 37 tRNA (Glu) + PAS_chr3_0456_peptide  (cytoplasm)

15850. r_PAS_chr3_0460_peptide_translation
   934 H2O + 467 ATP + 467 GTP + 4 L-Tyrosyl-tRNA(Tyr) + 26 L-Alanyl-tRNA(Ala) + 9 L-Arginyl-tRNA(Arg) + 9 L-Asparaginyl-tRNA(Asn) + L-Cysteinyl-tRNA(Cys) + 21 L-Glutaminyl-tRNA(Gln) + 9 Glycyl-tRNA(Gly) + L-Histidyl-tRNA(His) + 14 L-Isoleucyl-tRNA(Ile) + 24 L-Leucyl-tRNA(Leu) + 17 L-Lysine-tRNA (Lys) + 2 L-Methionyl-tRNA (Met) + 7 L-Phenylalanyl-tRNA(Phe) + 5 L-Prolyl-tRNA(Pro) + 23 L-Seryl-tRNA(Ser) + 11 L-Threonyl-tRNA(Thr) + 2 L-Tryptophanyl-tRNA(Trp) + 25 L-Valyl-tRNA(Val) + 7 L-Aspartyl-tRNA(Asp) + 16 L-Glutamyl-tRNA(Glu) => 934 H+ + 934 Phosphate + 467 ADP + 467 GDP + 4 tRNA(Tyr) + 26 tRNA(Ala) + 9 tRNA(Arg) + 9 tRNA(Asn) + tRNA(Cys) + 21 tRNA(Gln) + 9 tRNA(Gly) + tRNA(His) + 14 tRNA(Ile) + 24 tRNA(Leu) + 17 tRNA(Lys) + 2 tRNA(Met) + 7 tRNA(Phe) + 5 tRNA(Pro) + 23 tRNA(Ser) + 11 tRNA(Thr) + 2 tRNA(Trp) + 25 tRNA(Val) + 7 tRNA(Asp) + 16 tRNA (Glu) + PAS_chr3_0460_peptide  (cytoplasm)

15851. r_PAS_chr3_0462_peptide_translation
   3930 H2O + 1965 ATP + 1965 GTP + 35 L-Tyrosyl-tRNA(Tyr) + 67 L-Alanyl-tRNA(Ala) + 39 L-Arginyl-tRNA(Arg) + 44 L-Asparaginyl-tRNA(Asn) + 6 L-Cysteinyl-tRNA(Cys) + 26 L-Glutaminyl-tRNA(Gln) + 81 Glycyl-tRNA(Gly) + 20 L-Histidyl-tRNA(His) + 66 L-Isoleucyl-tRNA(Ile) + 76 L-Leucyl-tRNA(Leu) + 83 L-Lysine-tRNA (Lys) + 11 L-Methionyl-tRNA (Met) + 46 L-Phenylalanyl-tRNA(Phe) + 36 L-Prolyl-tRNA(Pro) + 63 L-Seryl-tRNA(Ser) + 51 L-Threonyl-tRNA(Thr) + 9 L-Tryptophanyl-tRNA(Trp) + 76 L-Valyl-tRNA(Val) + 66 L-Aspartyl-tRNA(Asp) + 81 L-Glutamyl-tRNA(Glu) => 3930 H+ + 3930 Phosphate + 1965 ADP + 1965 GDP + 35 tRNA(Tyr) + 67 tRNA(Ala) + 39 tRNA(Arg) + 44 tRNA(Asn) + 6 tRNA(Cys) + 26 tRNA(Gln) + 81 tRNA(Gly) + 20 tRNA(His) + 66 tRNA(Ile) + 76 tRNA(Leu) + 83 tRNA(Lys) + 11 tRNA(Met) + 46 tRNA(Phe) + 36 tRNA(Pro) + 63 tRNA(Ser) + 51 tRNA(Thr) + 9 tRNA(Trp) + 76 tRNA(Val) + 66 tRNA(Asp) + 81 tRNA (Glu) + PAS_chr3_0462_peptide  (cytoplasm)

15852. r_PAS_chr3_0467_peptide_translation
   2110 H2O + 1055 ATP + 1055 GTP + 29 L-Tyrosyl-tRNA(Tyr) + 25 L-Alanyl-tRNA(Ala) + 24 L-Arginyl-tRNA(Arg) + 21 L-Asparaginyl-tRNA(Asn) + 3 L-Cysteinyl-tRNA(Cys) + 19 L-Glutaminyl-tRNA(Gln) + 22 Glycyl-tRNA(Gly) + 10 L-Histidyl-tRNA(His) + 35 L-Isoleucyl-tRNA(Ile) + 69 L-Leucyl-tRNA(Leu) + 34 L-Lysine-tRNA (Lys) + 26 L-Methionyl-tRNA (Met) + 42 L-Phenylalanyl-tRNA(Phe) + 17 L-Prolyl-tRNA(Pro) + 40 L-Seryl-tRNA(Ser) + 26 L-Threonyl-tRNA(Thr) + 14 L-Tryptophanyl-tRNA(Trp) + 26 L-Valyl-tRNA(Val) + 20 L-Aspartyl-tRNA(Asp) + 25 L-Glutamyl-tRNA(Glu) => 2110 H+ + 2110 Phosphate + 1055 ADP + 1055 GDP + 29 tRNA(Tyr) + 25 tRNA(Ala) + 24 tRNA(Arg) + 21 tRNA(Asn) + 3 tRNA(Cys) + 19 tRNA(Gln) + 22 tRNA(Gly) + 10 tRNA(His) + 35 tRNA(Ile) + 69 tRNA(Leu) + 34 tRNA(Lys) + 26 tRNA(Met) + 42 tRNA(Phe) + 17 tRNA(Pro) + 40 tRNA(Ser) + 26 tRNA(Thr) + 14 tRNA(Trp) + 26 tRNA(Val) + 20 tRNA(Asp) + 25 tRNA (Glu) + PAS_chr3_0467_peptide  (cytoplasm)

15853. r_PAS_chr3_0471_peptide_translation
   1430 H2O + 715 ATP + 715 GTP + 4 L-Tyrosyl-tRNA(Tyr) + 24 L-Alanyl-tRNA(Ala) + 19 L-Arginyl-tRNA(Arg) + 11 L-Asparaginyl-tRNA(Asn) + 10 L-Cysteinyl-tRNA(Cys) + 11 L-Glutaminyl-tRNA(Gln) + 30 Glycyl-tRNA(Gly) + 5 L-Histidyl-tRNA(His) + 27 L-Isoleucyl-tRNA(Ile) + 33 L-Leucyl-tRNA(Leu) + 23 L-Lysine-tRNA (Lys) + 6 L-Methionyl-tRNA (Met) + 12 L-Phenylalanyl-tRNA(Phe) + 20 L-Prolyl-tRNA(Pro) + 27 L-Seryl-tRNA(Ser) + 11 L-Threonyl-tRNA(Thr) + 2 L-Tryptophanyl-tRNA(Trp) + 33 L-Valyl-tRNA(Val) + 20 L-Aspartyl-tRNA(Asp) + 29 L-Glutamyl-tRNA(Glu) => 1430 H+ + 1430 Phosphate + 715 ADP + 715 GDP + 4 tRNA(Tyr) + 24 tRNA(Ala) + 19 tRNA(Arg) + 11 tRNA(Asn) + 10 tRNA(Cys) + 11 tRNA(Gln) + 30 tRNA(Gly) + 5 tRNA(His) + 27 tRNA(Ile) + 33 tRNA(Leu) + 23 tRNA(Lys) + 6 tRNA(Met) + 12 tRNA(Phe) + 20 tRNA(Pro) + 27 tRNA(Ser) + 11 tRNA(Thr) + 2 tRNA(Trp) + 33 tRNA(Val) + 20 tRNA(Asp) + 29 tRNA (Glu) + PAS_chr3_0471_peptide  (cytoplasm)

15854. r_PAS_chr3_0482_peptide_translation
   2046 H2O + 1023 ATP + 1023 GTP + 23 L-Tyrosyl-tRNA(Tyr) + 32 L-Alanyl-tRNA(Ala) + 21 L-Arginyl-tRNA(Arg) + 21 L-Asparaginyl-tRNA(Asn) + 11 L-Cysteinyl-tRNA(Cys) + 22 L-Glutaminyl-tRNA(Gln) + 32 Glycyl-tRNA(Gly) + 8 L-Histidyl-tRNA(His) + 43 L-Isoleucyl-tRNA(Ile) + 54 L-Leucyl-tRNA(Leu) + 36 L-Lysine-tRNA (Lys) + 8 L-Methionyl-tRNA (Met) + 18 L-Phenylalanyl-tRNA(Phe) + 33 L-Prolyl-tRNA(Pro) + 31 L-Seryl-tRNA(Ser) + 31 L-Threonyl-tRNA(Thr) + 3 L-Tryptophanyl-tRNA(Trp) + 27 L-Valyl-tRNA(Val) + 27 L-Aspartyl-tRNA(Asp) + 30 L-Glutamyl-tRNA(Glu) => 2046 H+ + 2046 Phosphate + 1023 ADP + 1023 GDP + 23 tRNA(Tyr) + 32 tRNA(Ala) + 21 tRNA(Arg) + 21 tRNA(Asn) + 11 tRNA(Cys) + 22 tRNA(Gln) + 32 tRNA(Gly) + 8 tRNA(His) + 43 tRNA(Ile) + 54 tRNA(Leu) + 36 tRNA(Lys) + 8 tRNA(Met) + 18 tRNA(Phe) + 33 tRNA(Pro) + 31 tRNA(Ser) + 31 tRNA(Thr) + 3 tRNA(Trp) + 27 tRNA(Val) + 27 tRNA(Asp) + 30 tRNA (Glu) + PAS_chr3_0482_peptide  (cytoplasm)

15855. r_PAS_chr3_0489_peptide_translation
   3418 H2O + 1709 ATP + 1709 GTP + 43 L-Tyrosyl-tRNA(Tyr) + 55 L-Alanyl-tRNA(Ala) + 32 L-Arginyl-tRNA(Arg) + 30 L-Asparaginyl-tRNA(Asn) + 7 L-Cysteinyl-tRNA(Cys) + 17 L-Glutaminyl-tRNA(Gln) + 57 Glycyl-tRNA(Gly) + 21 L-Histidyl-tRNA(His) + 69 L-Isoleucyl-tRNA(Ile) + 73 L-Leucyl-tRNA(Leu) + 49 L-Lysine-tRNA (Lys) + 14 L-Methionyl-tRNA (Met) + 50 L-Phenylalanyl-tRNA(Phe) + 44 L-Prolyl-tRNA(Pro) + 74 L-Seryl-tRNA(Ser) + 45 L-Threonyl-tRNA(Thr) + 15 L-Tryptophanyl-tRNA(Trp) + 73 L-Valyl-tRNA(Val) + 45 L-Aspartyl-tRNA(Asp) + 41 L-Glutamyl-tRNA(Glu) => 3418 H+ + 3418 Phosphate + 1709 ADP + 1709 GDP + 43 tRNA(Tyr) + 55 tRNA(Ala) + 32 tRNA(Arg) + 30 tRNA(Asn) + 7 tRNA(Cys) + 17 tRNA(Gln) + 57 tRNA(Gly) + 21 tRNA(His) + 69 tRNA(Ile) + 73 tRNA(Leu) + 49 tRNA(Lys) + 14 tRNA(Met) + 50 tRNA(Phe) + 44 tRNA(Pro) + 74 tRNA(Ser) + 45 tRNA(Thr) + 15 tRNA(Trp) + 73 tRNA(Val) + 45 tRNA(Asp) + 41 tRNA (Glu) + PAS_chr3_0489_peptide  (cytoplasm)